Pyrimidine metabolism - Burkholderia mallei 2000031063
KEGG pathway bmai00240
Organism: Burkholderia mallei 2000031063 (Prokaryotes > Bacteria > Betaproteobacteria > Burkholderia)
The steps and any description are KEGG's general ones. This genome's genes are matched to them by orthology.
Class: Metabolism > Nucleotide metabolism

## Pyrimidine deoxyribonucleotide biosynthesis, UDP => dTTP (module M00938, complete in this genome)
Step 1: UDP => dUDP. dUDP + Thioredoxin disulfide + H2O <=> Thioredoxin + UDP (R02018, EC 1.17.4.1). Catalysed by ribonucleoside-diphosphate reductase alpha chain: DM57_05990, DM57_1281; ribonucleoside-diphosphate reductase beta chain: DM57_1280.
Step 2: dUDP <=> dUTP. ATP + dUDP <=> ADP + dUTP (R02331, EC 2.7.4.6). Catalysed by nucleoside-diphosphate kinase: DM57_3061.
Step 3: dUTP => dUMP. dUTP + H2O <=> dUMP + Diphosphate (R02100, EC 3.6.1.23). Catalysed by dUTP diphosphatase: DM57_1022.
Step 4: dUMP => dTMP. dUMP + 5,10-Methylenetetrahydrofolate <=> Dihydrofolate + dTMP (R02101, EC 2.1.1.45). Catalysed by thymidylate synthase: thyA (DM57_2407).
Step 5: dTMP => dTDP. ATP + dTMP <=> ADP + dTDP (R02094, EC 2.7.4.9). Catalysed by dTMP kinase: tmk (DM57_261).
Step 6: dTDP <=> dTTP. ATP + dTDP <=> ADP + dTTP (R02093, EC 2.7.4.6). Catalysed by nucleoside-diphosphate kinase: DM57_3061.

## Pyrimidine ribonucleotide biosynthesis, UMP => UDP/UTP,CDP/CTP (module M00052, complete in this genome)
Step 1: UMP <=> UDP. ATP + UMP <=> ADP + UDP (R00158, EC 2.7.4.22). Catalysed by uridylate kinase: DM57_380.
Step 2: UDP <=> UTP. ATP + UDP <=> ADP + UTP (R00156, EC 2.7.4.6). Catalysed by nucleoside-diphosphate kinase: DM57_3061.
Step 3: UTP => CTP. ATP + UTP + Ammonia <=> ADP + Orthophosphate + CTP (R00571, EC 6.3.4.2). Catalysed by CTP synthase: pyrG (DM57_502). Alternatively: ATP + UTP + L-Glutamine + H2O <=> ADP + Orthophosphate + CTP + L-Glutamate (R00573, EC 6.3.4.2). Catalysed by CTP synthase: pyrG.
Step 4: CTP <=> CDP. ATP + CDP <=> ADP + CTP (R00570, EC 2.7.4.6). Catalysed by nucleoside-diphosphate kinase: DM57_3061.

## Deoxyribonucleotide biosynthesis, ADP/GDP/CDP/UDP => dATP/dGTP/dCTP/dUTP (module M00053, complete in this genome)
Step 1: ADP => dADP. dADP + Thioredoxin disulfide + H2O <=> Thioredoxin + ADP (R02017, EC 1.17.4.1). Catalysed by ribonucleoside-diphosphate reductase alpha chain: DM57_05990, DM57_1281; ribonucleoside-diphosphate reductase beta chain: DM57_1280.
Step 2: dADP => dATP. ATP + dADP <=> ADP + dATP (R01137, EC 2.7.4.6). Catalysed by nucleoside-diphosphate kinase: DM57_3061.
Step 3: New starting compound: GDP => dGDP. dGDP + Thioredoxin disulfide + H2O <=> GDP + Thioredoxin (R02019, EC 1.17.4.1). Catalysed by ribonucleoside-diphosphate reductase alpha chain: DM57_05990, DM57_1281; ribonucleoside-diphosphate reductase beta chain: DM57_1280.
Step 4: dGDP => dGTP. ATP + dGDP <=> ADP + dGTP (R01857, EC 2.7.4.6). Catalysed by nucleoside-diphosphate kinase: DM57_3061.
Step 5: New starting compound: CDP => dCDP. dCDP + Thioredoxin disulfide + H2O <=> Thioredoxin + CDP (R02024, EC 1.17.4.1). Catalysed by ribonucleoside-diphosphate reductase alpha chain: DM57_05990, DM57_1281; ribonucleoside-diphosphate reductase beta chain: DM57_1280.
Step 6: dCDP <=> dCTP. ATP + dCDP <=> ADP + dCTP (R02326, EC 2.7.4.6). Catalysed by nucleoside-diphosphate kinase: DM57_3061.
Step 7: New starting compound: UDP => dUDP. Reaction R02018 (DM57_05990, DM57_1281, DM57_1280), as in step 1 of module M00938.
Step 8: dUDP <=> dUTP. Reaction R02331 (DM57_3061), as in step 2 of module M00938.

## De novo pyrimidine biosynthesis, glutamine (+ PRPP) => UMP (module M00051, partly present)
Step 1: L-Glutamine => Carbamoyl phosphate. 2 ATP + L-Glutamine + HCO3- + H2O <=> 2 ADP + Orthophosphate + L-Glutamate + Carbamoyl phosphate (R00575, EC 6.3.5.5). Catalysed by carbamoyl-phosphate synthase large subunit: carB (DM57_2840); carbamoyl-phosphate synthase small subunit: DM57_2838.
Step 2: Carbamoyl phosphate => N-Carbamoyl-L-aspartate. Carbamoyl phosphate + L-Aspartate <=> Orthophosphate + N-Carbamoyl-L-aspartate (R01397, EC 2.1.3.2). Catalysed by aspartate carbamoyltransferase catalytic subunit: pyrB (DM57_794).
Step 3: N-Carbamoyl-L-aspartate <=> (S)-Dihydroorotate. (S)-Dihydroorotate + H2O <=> N-Carbamoyl-L-aspartate (R01993, EC 3.5.2.3). Catalysed by dihydroorotase: DM57_1198, DM57_793.
Step 4: (S)-Dihydroorotate <=> Orotate. (S)-Dihydroorotate + Quinone <=> Orotate + Hydroquinone (R01868, EC 1.3.5.2). Catalysed by dihydroorotate dehydrogenase: DM57_3151.
Step 5: Orotate + 5-Phospho-alpha-D-ribose 1-diphosphate <=> Orotidine 5'-phosphate. Orotidine 5'-phosphate + Diphosphate <=> Orotate + 5-Phospho-alpha-D-ribose 1-diphosphate (R01870, EC 2.4.2.10). Catalysed by orotate phosphoribosyltransferase: DM57_1357.
Step 6: Orotidine 5'-phosphate => UMP. Orotidine 5'-phosphate <=> UMP + CO2 (R00965, EC 4.1.1.23). Catalysed by orotidine-5'-phosphate decarboxylase: pyrF (DM57_1251).

## Further reactions
- 3-Ureidopropionate => beta-Alanine. 3-Ureidopropionate + H2O <=> beta-Alanine + CO2 + Ammonia (R00905, EC 3.5.1.6). Catalysed by beta-ureidopropionase / N-carbamoyl-L-amino-acid hydrolase: DM57_983.
- (R)-3-Ureidoisobutyrate => (R)-3-Amino-2-methylpropanoate. (R)-3-Ureidoisobutyrate + H2O <=> (R)-3-Amino-2-methylpropanoate + CO2 + Ammonia (R04666, EC 3.5.1.6). Catalysed by beta-ureidopropionase / N-carbamoyl-L-amino-acid hydrolase: DM57_983.
- 3-Oxopropanoate => 3-Hydroxypropanoate. 3-Hydroxypropanoate + NADP+ <=> 3-Oxopropanoate + NADPH + H+ (R09289, EC 1.1.1.-). Catalysed by 3-hydroxypropanoate dehydrogenase: DM57_10345; 3-hydroxy acid dehydrogenase / malonic semialdehyde reductase: DM57_864.
- Uracil => UMP. UMP + Diphosphate <=> Uracil + 5-Phospho-alpha-D-ribose 1-diphosphate (R00966, EC 2.4.2.9). Catalysed by uracil phosphoribosyltransferase: DM57_686; pyrimidine operon attenuation protein / uracil phosphoribosyltransferase: DM57_795.
- UMP => Uridine. UMP + H2O <=> Uridine + Orthophosphate (R00963, EC 3.1.3.5). Catalysed by 5'/3'-nucleotidase: DM57_3053.
- dUMP => dUDP. ATP + dUMP <=> ADP + dUDP (R02098, EC 2.7.4.9). Catalysed by dTMP kinase: tmk.
- dUMP => Deoxyuridine. dUMP + H2O <=> Deoxyuridine + Orthophosphate (R02102, EC 3.1.3.5). Catalysed by 5'/3'-nucleotidase: DM57_3053.
- Deoxyuridine <=> Uracil. Deoxyuridine + Orthophosphate <=> Uracil + 2-Deoxy-D-ribose 1-phosphate (R02484, EC 2.4.2.4). Catalysed by thymidine phosphorylase: DM57_05540.
- dTMP => Thymidine. dTMP + H2O <=> Thymidine + Orthophosphate (R01569, EC 3.1.3.5). Catalysed by 5'/3'-nucleotidase: DM57_3053.
- Thymidine <=> Thymine + 2-Deoxy-D-ribose 1-phosphate. Thymidine + Orthophosphate <=> Thymine + 2-Deoxy-D-ribose 1-phosphate (R01570, EC 2.4.2.4). Catalysed by thymidine phosphorylase: DM57_05540.
- dTTP => dTMP. dTTP + H2O <=> dTMP + Diphosphate (R11323, EC 3.6.1.-). Catalysed by nucleoside triphosphate pyrophosphatase: DM57_693.
- UTP => UMP. UTP + H2O <=> UMP + Diphosphate (R00662, EC 3.6.1.-). Catalysed by nucleoside triphosphate pyrophosphatase: DM57_693.
- UTP => dUTP. UTP + Formate <=> dUTP + CO2 + H2O (R11635, EC 1.1.98.6). Catalysed by ribonucleoside-triphosphate reductase (formate): DM57_2641.
- CTP => CMP. CTP + H2O <=> CMP + Diphosphate (R00515, EC 3.6.1.-). Catalysed by nucleoside triphosphate pyrophosphatase: DM57_693.
- Cytosine => Uracil. Cytosine + H2O <=> Uracil + Ammonia (R00974, EC 3.5.4.1). Catalysed by cytosine/creatinine deaminase: DM57_12520.
- CMP => Cytidine. CMP + H2O <=> Cytidine + Orthophosphate (R00511, EC 3.1.3.5). Catalysed by 5'/3'-nucleotidase: DM57_3053.
- CMP <=> CDP. ATP + CMP <=> ADP + CDP (R00512, EC 2.7.4.25). Catalysed by CMP/dCMP kinase: DM57_2456.
- dCMP => Deoxycytidine. dCMP + H2O <=> Deoxycytidine + Orthophosphate (R01664, EC 3.1.3.5). Catalysed by 5'/3'-nucleotidase: DM57_3053.
- dCMP <=> dCDP. ATP + dCMP <=> ADP + dCDP (R01665, EC 2.7.4.25). Catalysed by CMP/dCMP kinase: DM57_2456.
- 2'-Deoxy-5-hydroxymethylcytidine-5'-diphosphate => 2'-Deoxy-5-hydroxymethylcytidine-5'-triphosphate. 2'-Deoxy-5-hydroxymethylcytidine-5'-diphosphate + ATP <=> 2'-Deoxy-5-hydroxymethylcytidine-5'-triphosphate + ADP (R00139, EC 2.7.4.6). Catalysed by nucleoside-diphosphate kinase: DM57_3061.
- Deoxycytidine => Deoxyuridine. Deoxycytidine + H2O <=> Deoxyuridine + Ammonia (R02485, EC 3.5.4.5). Catalysed by cytidine deaminase: DM57_05545.
- dCTP => dUTP. dCTP + H2O <=> dUTP + Ammonia (R02325, EC 3.5.4.13). Catalysed by dCTP deaminase: dcd (DM57_2713).
- Cytidine => Uridine. Cytidine + H2O <=> Uridine + Ammonia (R01878, EC 3.5.4.5). Catalysed by cytidine deaminase: DM57_05545.
- CTP => dCTP. CTP + Formate <=> dCTP + CO2 + H2O (R11636, EC 1.1.98.6). Catalysed by ribonucleoside-triphosphate reductase (formate): DM57_2641.
- 5-Methylcytosine => Thymine. 5-Methylcytosine + H2O <=> Thymine + Ammonia (R01411, EC 3.5.4.1). Catalysed by cytosine/creatinine deaminase: DM57_12520.
- 2',3'-Cyclic UMP => 3'-UMP. 2',3'-Cyclic UMP + H2O <=> 3'-UMP (R03538, EC 3.1.4.16). Catalysed by 2',3'-cyclic-nucleotide 2'-phosphodiesterase / 3'-nucleotidase: DM57_2083.
- 3'-UMP => Uridine. 3'-UMP + H2O <=> Uridine + Orthophosphate (R01877, EC 3.1.3.6). Catalysed by 2',3'-cyclic-nucleotide 2'-phosphodiesterase / 3'-nucleotidase: DM57_2083; 5'/3'-nucleotidase: DM57_3053.
- 2',3'-Cyclic CMP => 3'-CMP. 2',3'-Cyclic CMP + H2O <=> 3'-CMP (R03929, EC 3.1.4.16). Catalysed by 2',3'-cyclic-nucleotide 2'-phosphodiesterase / 3'-nucleotidase: DM57_2083.
- 3'-CMP => Cytidine. 3'-CMP + H2O <=> Cytidine + Orthophosphate (R02370, EC 3.1.3.6). Catalysed by 2',3'-cyclic-nucleotide 2'-phosphodiesterase / 3'-nucleotidase: DM57_2083; 5'/3'-nucleotidase: DM57_3053.

## Modules complete in this genome
- Pyrimidine ribonucleotide biosynthesis, UMP => UDP/UTP,CDP/CTP (M00052)
- Deoxyribonucleotide biosynthesis, ADP/GDP/CDP/UDP => dATP/dGTP/dCTP/dUTP (M00053)
- Pyrimidine deoxyribonucleotide biosynthesis, UDP => dTTP (M00938)
